# Cardiolipin Biosynthesis CL(a-13:0/i-13:0/i-16:0/i-17:0)[rac] (SMP0472244)

Organism: Mus musculus
Category: Metabolite Pathway / Metabolic

## Summary
Cardiolipin (CL) is an important component of the inner mitochondrial membrane where it constitutes about 20% of the total lipid composition. It is essential for the optimal function of numerous enzymes that are involved in mitochondrial energy metabolism (Wikipedia). Cardiolipin biosynthesis occurs mainly in the mitochondria, but there also exists an alternative synthesis route for CDP-diacylglycerol that takes place in the endoplasmic reticulum. This second route may supplement this pathway. All membrane-localized enzymes are coloured dark green in the image. First, dihydroxyacetone phosphate (or glycerone phosphate) from glycolysis is used by the cytosolic enzyme glycerol-3-phosphate dehydrogenase [NAD(+)] to synthesize sn-glycerol 3-phosphate. Second, the mitochondrial outer membrane enzyme glycerol-3-phosphate acyltransferase esterifies an acyl-group to the sn-1 position of sn-glycerol 3-phosphate to form 1-acyl-sn-glycerol 3-phosphate (lysophosphatidic acid or LPA). Third, the enzyme 1-acyl-sn-glycerol-3-phosphate acyltransferase converts LPA into phosphatidic acid (PA or 1,2-diacyl-sn-glycerol 3-phosphate) by esterifying an acyl-group to the sn-2 position of the glycerol backbone. PA is then transferred to the inner mitochondrial membrane to continue cardiolipin synthesis. Fourth, magnesium-dependent phosphatidate cytidylyltransferase catalyzes the conversion of PA into CDP-diacylglycerol. Fifth, CDP-diacylglycerol--glycerol-3-phosphate 3-phosphatidyltransferase synthesizes phosphatidylglycerophosphate (PGP). Sixth, phosphatidylglycerophosphatase and protein-tyrosine phosphatase dephosphorylates PGP to form phosphatidylglycerol (PG). Last, cardiolipin synthase catalyzes the synthesis of cardiolipin by transferring a phosphatidyl group from a second CDP-diacylglycerol to PG. It requires a divalent metal cation cofactor.

## References
PMID 3027100, PMID 3755721, PMID 3015943, PMID 1721057, PMID 16682971, PMID 16141072